One subsystem of ecModel_batch (SysBioChalmers/EnzymeConstrained_humanModels), a genome-scale metabolic model of Homo sapiens: 208 reactions and 27 genes (part 1 of 2).

reaction | equation | compartment | EC | gene rule | PMID
Fatty Acyl Coenzyme A Desaturase (N-C22:4CoA -> N-C22:5CoA) | H+ + NADH + O2 + (7Z,10Z,13Z,16Z)-docosatetraenoyl-CoA => (4Z,7Z,10Z,13Z,16Z)-docosapentaenoyl-CoA + 2 H2O + NAD+ | peroxisome | 1.14.19.1 | - | -
Fatty Acyl Coenzyme A Desaturase (N-C22:5CoA -> N-C22:6CoA) | H+ + NADH + O2 + (7Z,10Z,13Z,16Z,19Z)-docosapentaenoyl-CoA => (4Z,7Z,10Z,13Z,16Z,19Z)-docosahexaenoyl-CoA + 2 H2O + NAD+ | peroxisome | 1.14.19.1 | - | -
B-Ketoacyl Synthetase (Palmitate, N-C16:0) | acetyl-CoA + 20 H+ + 7 malonyl-CoA + 14 NADPH => 7 CO2 + 8 CoA + 6 H2O + 14 NADP+ + palmitate | cytosol | 2.3.1.85 | - | -
Fas180 | 3 H+ + malonyl-CoA + 2 NADPH + palmitate => CO2 + CoA + H2O + 2 NADP+ + stearate | cytosol | 2.7.1.91 | - | -
(arm) | H2O + palmitoyl-CoA => pmet_HMR_0709 | peroxisome | - | ACOT7 or ACOT2 or PPT1 or BAAT or ACOT4 or ACOT1 or ACOT6 or PPT2 or EGFL8 | -
(No1) | pmet_HMR_0709 [peroxisome] + 0.0075075 prot_O00154 [extracellular] => CoA [peroxisome] + H+ [peroxisome] + palmitate [peroxisome] | several | - | ACOT7 | -
(No2) | 0.0075075 prot_P49753 [extracellular] + pmet_HMR_0709 [peroxisome] => CoA [peroxisome] + H+ [peroxisome] + palmitate [peroxisome] | several | - | ACOT2 | -
(No3) | pmet_HMR_0709 [peroxisome] + 2.442e-05 prot_P50897 [extracellular] => CoA [peroxisome] + H+ [peroxisome] + palmitate [peroxisome] | several | - | PPT1 | -
(No4) | pmet_HMR_0709 [peroxisome] + 0.0075075 prot_Q14032 [extracellular] => CoA [peroxisome] + H+ [peroxisome] + palmitate [peroxisome] | several | - | BAAT | -
(No5) | 0.0075075 prot_Q8N9L9 [extracellular] + pmet_HMR_0709 [peroxisome] => CoA [peroxisome] + H+ [peroxisome] + palmitate [peroxisome] | several | - | ACOT4 | -
(No6) | pmet_HMR_0709 [peroxisome] + 0.0075075 prot_Q86TX2 [extracellular] => CoA [peroxisome] + H+ [peroxisome] + palmitate [peroxisome] | several | - | ACOT1 | -
(No7) | pmet_HMR_0709 [peroxisome] + 1.6734e-05 prot_Q3I5F7 [extracellular] => CoA [peroxisome] + H+ [peroxisome] + palmitate [peroxisome] | several | - | ACOT6 | -
(No8) | pmet_HMR_0709 [peroxisome] + 1.6734e-05 prot_Q9UMR5 [extracellular] => CoA [peroxisome] + H+ [peroxisome] + palmitate [peroxisome] | several | - | PPT2 | -
(arm) | dodecanoyl-[ACP] + H2O => pmet_HMR_2172 | cytosol | - | OLAH or FASN | -
(No1) | pmet_HMR_2172 [cytosol] + 7.8027e-06 prot_Q9NV23 [extracellular] => [ACP] [cytosol] + H+ [cytosol] + lauric acid [cytosol] | several | - | OLAH | -
(No1) | [ACP] [cytosol] + acetyl-CoA [cytosol] + 0.00010288 prot_P49327 [extracellular] => acetyl-[ACP] [cytosol] + CoA [cytosol] | several | - | FASN | -
(arm) | [ACP] + malonyl-CoA => pmet_HMR_2151 | cytosol | - | MCAT or FASN | -
(No1) | pmet_HMR_2151 [cytosol] + 2.7778e-06 prot_Q8IVS2 [extracellular] => CoA [cytosol] + malonyl-[ACP] [cytosol] | several | - | MCAT | -
3-Oxoacyl-Acp Synthase, Mitochondrial Polyunsaturated Fatty Acid Biosynthesis (No1) | H+ [cytosol] + hexadecanoyl-[ACP] [cytosol] + malonyl-[ACP] [cytosol] + 5.0413e-07 prot_Q9NWU1 [extracellular] => [ACP] [cytosol] + CO2 [cytosol] + 3-Oxostearoyl-ACP [cytosol] | several | - | OXSM | -
Fatty Acid Synthase Polyunsaturated Fatty Acid Biosynthesis (No1) | H+ [cytosol] + NADPH [cytosol] + 3-Oxostearoyl-ACP [cytosol] + 8.0585e-07 prot_P49327 [extracellular] => NADP+ [cytosol] + 3-Hydroxystearoyl-ACP [cytosol] | several | - | FASN | -
Fatty Acid Synthase Polyunsaturated Fatty Acid Biosynthesis (No1) | 3-Hydroxystearoyl-ACP [cytosol] + 6.6138e-11 prot_P49327 [extracellular] => H2O [cytosol] + (2E)-Octadecenoyl-ACP [cytosol] | several | - | FASN | -
Fatty Acid Synthase Polyunsaturated Fatty Acid Biosynthesis (No1) | H+ [cytosol] + NADPH [cytosol] + (2E)-Octadecenoyl-ACP [cytosol] + 8.0585e-07 prot_P49327 [extracellular] => NADP+ [cytosol] + Stearoyl-ACP [cytosol] | several | - | FASN | -
Oleoyl-Acp Hydrolase (No1) | H2O [cytosol] + Stearoyl-ACP [cytosol] + 7.8027e-06 prot_Q9NV23 [extracellular] => [ACP] [cytosol] + H+ [cytosol] + stearate [cytosol] | several | - | OLAH | -
(No2) | 0.00010288 prot_P49327 [extracellular] + pmet_HMR_2151 [cytosol] => CoA [cytosol] + malonyl-[ACP] [cytosol] | several | - | FASN | -
(No2) | 6.6138e-11 prot_P49327 [extracellular] + pmet_HMR_2172 [cytosol] => [ACP] [cytosol] + H+ [cytosol] + lauric acid [cytosol] | several | - | FASN | -
(arm) | H2O + tetradecanoyl-[ACP] => pmet_HMR_2177 | cytosol | - | OLAH or FASN | -
(No1) | 7.8027e-06 prot_Q9NV23 [extracellular] + pmet_HMR_2177 [cytosol] => [ACP] [cytosol] + H+ [cytosol] + myristic acid [cytosol] | several | - | OLAH | -
(No2) | 6.6138e-11 prot_P49327 [extracellular] + pmet_HMR_2177 [cytosol] => [ACP] [cytosol] + H+ [cytosol] + myristic acid [cytosol] | several | - | FASN | -
(arm) | H2O + hexadecanoyl-[ACP] => pmet_HMR_2182 | cytosol | - | OLAH or FASN | -
(No1) | 7.8027e-06 prot_Q9NV23 [extracellular] + pmet_HMR_2182 [cytosol] => [ACP] [cytosol] + H+ [cytosol] + palmitate [cytosol] | several | - | OLAH | -
(No2) | 6.6138e-11 prot_P49327 [extracellular] + pmet_HMR_2182 [cytosol] => [ACP] [cytosol] + H+ [cytosol] + palmitate [cytosol] | several | - | FASN | -
(arm) | H2O + tridecanoyl-[ACP] => pmet_HMR_2248 | cytosol | - | OLAH or FASN | -
(No1) | 7.8027e-06 prot_Q9NV23 [extracellular] + pmet_HMR_2248 [cytosol] => [ACP] [cytosol] + H+ [cytosol] + tridecylic acid [cytosol] | several | - | OLAH | -
(No2) | 6.6138e-11 prot_P49327 [extracellular] + pmet_HMR_2248 [cytosol] => [ACP] [cytosol] + H+ [cytosol] + tridecylic acid [cytosol] | several | - | FASN | -
(arm) | H2O + pentadecanoyl-[ACP] => pmet_HMR_2253 | cytosol | - | OLAH or FASN | -
(No1) | 7.8027e-06 prot_Q9NV23 [extracellular] + pmet_HMR_2253 [cytosol] => [ACP] [cytosol] + H+ [cytosol] + pentadecylic acid [cytosol] | several | - | OLAH | -
(No2) | 6.6138e-11 prot_P49327 [extracellular] + pmet_HMR_2253 [cytosol] => [ACP] [cytosol] + H+ [cytosol] + pentadecylic acid [cytosol] | several | - | FASN | -
(arm) | H2O + heptadecanoyl-[ACP] => pmet_HMR_2258 | cytosol | - | OLAH or FASN | -
(No1) | 7.8027e-06 prot_Q9NV23 [extracellular] + pmet_HMR_2258 [cytosol] => [ACP] [cytosol] + H+ [cytosol] + margaric acid [cytosol] | several | - | OLAH | -
(No2) | 6.6138e-11 prot_P49327 [extracellular] + pmet_HMR_2258 [cytosol] => [ACP] [cytosol] + H+ [cytosol] + margaric acid [cytosol] | several | - | FASN | -
Fatty Acyl Coenzyme A Desaturase (N-C18:2CoA -> N-C18:3CoA) (No1) | H+ [cytosol] + linolenoyl-CoA [cytosol] + NADH [cytosol] + O2 [cytosol] + 0.0073409 prot_O95864 [extracellular] => (6Z,9Z,12Z,15Z)-octadecatetraenoyl-CoA [cytosol] + 2 H2O [cytosol] + NAD+ [cytosol] | several | - | FADS2 | -
Fatty-Acyl Coenzyme A Elongation (N-C20:4CoA) (arm) | (6Z,9Z,12Z,15Z)-octadecatetraenoyl-CoA + 5 H+ + malonyl-CoA + 4 NADPH + O2 => pmet_FAEL184 | cytosol | - | ELOVL5 or ELOVL4 or ELOVL6 or ELOVL2 | -
Fatty-Acyl Coenzyme A Elongation (N-C20:4CoA) (No1) | 0.00010288 prot_Q9NYP7 [extracellular] + pmet_FAEL184 [cytosol] => (8Z,11Z,14Z,17Z)-eicosatetraenoyl-CoA [cytosol] + CO2 [cytosol] + CoA [cytosol] + 3 H2O [cytosol] + 4 NADP+ [cytosol] | several | - | ELOVL5 | -
Fatty Acyl Coenzyme A Desaturase (N-C20:4CoA -> N-C20:5CoA) (No1) | (8Z,11Z,14Z,17Z)-eicosatetraenoyl-CoA [cytosol] + H+ [cytosol] + NADH [cytosol] + O2 [cytosol] + 0.00079365 prot_O60427 [extracellular] => (5Z,8Z,11Z,14Z,17Z)-eicosapentaenoyl-CoA [cytosol] + 2 H2O [cytosol] + NAD+ [cytosol] | several | - | FADS1 | -
Fatty-Acyl Coenzyme A Elongation (N-C20:5CoA) (arm) | (5Z,8Z,11Z,14Z,17Z)-eicosapentaenoyl-CoA + 5 H+ + malonyl-CoA + 4 NADPH + O2 => pmet_FAEL205 | cytosol | - | ELOVL5 or ELOVL4 or ELOVL6 or ELOVL2 | -
Fatty-Acyl Coenzyme A Elongation (N-C20:5CoA) (No1) | 0.00010288 prot_Q9NYP7 [extracellular] + pmet_FAEL205 [cytosol] => (7Z,10Z,13Z,16Z,19Z)-docosapentaenoyl-CoA [cytosol] + CO2 [cytosol] + CoA [cytosol] + 3 H2O [cytosol] + 4 NADP+ [cytosol] | several | - | ELOVL5 | -
Fatty-Acyl Coenzyme A Elongation (N-C20:5CoA) (No2) | 0.00010288 prot_Q9GZR5 [extracellular] + pmet_FAEL205 [cytosol] => (7Z,10Z,13Z,16Z,19Z)-docosapentaenoyl-CoA [cytosol] + CO2 [cytosol] + CoA [cytosol] + 3 H2O [cytosol] + 4 NADP+ [cytosol] | several | - | ELOVL4 | -
Fatty-Acyl Coenzyme A Elongation (N-C20:5CoA) (No3) | 0.00010288 prot_Q9H5J4 [extracellular] + pmet_FAEL205 [cytosol] => (7Z,10Z,13Z,16Z,19Z)-docosapentaenoyl-CoA [cytosol] + CO2 [cytosol] + CoA [cytosol] + 3 H2O [cytosol] + 4 NADP+ [cytosol] | several | - | ELOVL6 | -
Fatty-Acyl Coenzyme A Elongation (N-C20:5CoA) (No4) | 0.00010288 prot_Q9NXB9 [extracellular] + pmet_FAEL205 [cytosol] => (7Z,10Z,13Z,16Z,19Z)-docosapentaenoyl-CoA [cytosol] + CO2 [cytosol] + CoA [cytosol] + 3 H2O [cytosol] + 4 NADP+ [cytosol] | several | - | ELOVL2 | -
Fatty-Acyl Coenzyme A Elongation (N-C20:4CoA) (No2) | 0.00010288 prot_Q9GZR5 [extracellular] + pmet_FAEL184 [cytosol] => (8Z,11Z,14Z,17Z)-eicosatetraenoyl-CoA [cytosol] + CO2 [cytosol] + CoA [cytosol] + 3 H2O [cytosol] + 4 NADP+ [cytosol] | several | - | ELOVL4 | -
Fatty-Acyl Coenzyme A Elongation (N-C20:4CoA) (No3) | 0.00010288 prot_Q9H5J4 [extracellular] + pmet_FAEL184 [cytosol] => (8Z,11Z,14Z,17Z)-eicosatetraenoyl-CoA [cytosol] + CO2 [cytosol] + CoA [cytosol] + 3 H2O [cytosol] + 4 NADP+ [cytosol] | several | - | ELOVL6 | -
Fatty-Acyl Coenzyme A Elongation (N-C20:4CoA) (No4) | 0.00010288 prot_Q9NXB9 [extracellular] + pmet_FAEL184 [cytosol] => (8Z,11Z,14Z,17Z)-eicosatetraenoyl-CoA [cytosol] + CO2 [cytosol] + CoA [cytosol] + 3 H2O [cytosol] + 4 NADP+ [cytosol] | several | - | ELOVL2 | -
Fatty Acyl Coenzyme A Desaturase (N-C18:2CoA -> N-C18:3CoA) (arm) | H+ + linoleoyl-CoA + NADH + O2 => pmet_DESAT18_9 | cytosol | - | FADS2 or FADS1 | -
Fatty Acyl Coenzyme A Desaturase (N-C18:2CoA -> N-C18:3CoA) (No1) | 0.0073409 prot_O95864 [extracellular] + pmet_DESAT18_9 [cytosol] => gamma-linolenoyl-CoA [cytosol] + 2 H2O [cytosol] + NAD+ [cytosol] | several | - | FADS2 | -
Fatty-Acyl Coenzyme A Elongation (N-C18:3CoA) (arm) | gamma-linolenoyl-CoA + 5 H+ + malonyl-CoA + 4 NADPH + O2 => pmet_FAEL183 | cytosol | - | ELOVL5 or ELOVL4 or ELOVL6 or ELOVL2 | -
Fatty-Acyl Coenzyme A Elongation (N-C18:3CoA) (No1) | 0.00010288 prot_Q9NYP7 [extracellular] + pmet_FAEL183 [cytosol] => CO2 [cytosol] + CoA [cytosol] + dihomo-gamma-linolenoyl-CoA [cytosol] + 3 H2O [cytosol] + 4 NADP+ [cytosol] | several | - | ELOVL5 | -
Fatty Acyl Coenzyme A Desaturase (N-C20:3CoA -> N-C20:4CoA) (No1) | dihomo-gamma-linolenoyl-CoA [cytosol] + H+ [cytosol] + NADH [cytosol] + O2 [cytosol] + 0.00079365 prot_O60427 [extracellular] => arachidonyl-CoA [cytosol] + 2 H2O [cytosol] + NAD+ [cytosol] | several | - | FADS1 | -
Fatty-Acyl Coenzyme A Elongation (N-C20:4CoA) (arm) | arachidonyl-CoA + 5 H+ + malonyl-CoA + 4 NADPH + O2 => pmet_FAEL204 | cytosol | - | ELOVL5 or ELOVL4 or ELOVL6 or ELOVL2 | -
Fatty-Acyl Coenzyme A Elongation (N-C20:4CoA) (No1) | 0.00010288 prot_Q9NYP7 [extracellular] + pmet_FAEL204 [cytosol] => (7Z,10Z,13Z,16Z)-docosatetraenoyl-CoA [cytosol] + CO2 [cytosol] + CoA [cytosol] + 3 H2O [cytosol] + 4 NADP+ [cytosol] | several | - | ELOVL5 | -
Fatty-Acyl Coenzyme A Elongation (N-C20:4CoA) (No2) | 0.00010288 prot_Q9GZR5 [extracellular] + pmet_FAEL204 [cytosol] => (7Z,10Z,13Z,16Z)-docosatetraenoyl-CoA [cytosol] + CO2 [cytosol] + CoA [cytosol] + 3 H2O [cytosol] + 4 NADP+ [cytosol] | several | - | ELOVL4 | -
Fatty-Acyl Coenzyme A Elongation (N-C20:4CoA) (No3) | 0.00010288 prot_Q9H5J4 [extracellular] + pmet_FAEL204 [cytosol] => (7Z,10Z,13Z,16Z)-docosatetraenoyl-CoA [cytosol] + CO2 [cytosol] + CoA [cytosol] + 3 H2O [cytosol] + 4 NADP+ [cytosol] | several | - | ELOVL6 | -
Fatty-Acyl Coenzyme A Elongation (N-C20:4CoA) (No4) | 0.00010288 prot_Q9NXB9 [extracellular] + pmet_FAEL204 [cytosol] => (7Z,10Z,13Z,16Z)-docosatetraenoyl-CoA [cytosol] + CO2 [cytosol] + CoA [cytosol] + 3 H2O [cytosol] + 4 NADP+ [cytosol] | several | - | ELOVL2 | -
Fatty-Acyl Coenzyme A Elongation (N-C18:3CoA) (No2) | 0.00010288 prot_Q9GZR5 [extracellular] + pmet_FAEL183 [cytosol] => CO2 [cytosol] + CoA [cytosol] + dihomo-gamma-linolenoyl-CoA [cytosol] + 3 H2O [cytosol] + 4 NADP+ [cytosol] | several | - | ELOVL4 | -
Fatty-Acyl Coenzyme A Elongation (N-C18:3CoA) (No3) | 0.00010288 prot_Q9H5J4 [extracellular] + pmet_FAEL183 [cytosol] => CO2 [cytosol] + CoA [cytosol] + dihomo-gamma-linolenoyl-CoA [cytosol] + 3 H2O [cytosol] + 4 NADP+ [cytosol] | several | - | ELOVL6 | -
Fatty-Acyl Coenzyme A Elongation (N-C18:3CoA) (No4) | 0.00010288 prot_Q9NXB9 [extracellular] + pmet_FAEL183 [cytosol] => CO2 [cytosol] + CoA [cytosol] + dihomo-gamma-linolenoyl-CoA [cytosol] + 3 H2O [cytosol] + 4 NADP+ [cytosol] | several | - | ELOVL2 | -
Fatty Acyl Coenzyme A Desaturase (N-C18:2CoA -> N-C18:3CoA) (No2) | 0.00079365 prot_O60427 [extracellular] + pmet_DESAT18_9 [cytosol] => gamma-linolenoyl-CoA [cytosol] + 2 H2O [cytosol] + NAD+ [cytosol] | several | - | FADS1 | -
Fatty Acyl Coenzyme A Synthase (N-C8:0CoA), Lumped Reaction (No1) | acetyl-CoA [cytosol] + 9 H+ [cytosol] + 3 malonyl-CoA [cytosol] + 6 NADPH [cytosol] + 0.00010288 prot_P49327 [extracellular] => 3 CO2 [cytosol] + 3 CoA [cytosol] + 3 H2O [cytosol] + 6 NADP+ [cytosol] + octanoyl-CoA [cytosol] | several | - | FASN | -
Fatty Acyl Coenzyme A Synthase (N-C10:0CoA) | 3 H+ + malonyl-CoA + 2 NADPH + octanoyl-CoA => CO2 + CoA + decanoyl-CoA + H2O + 2 NADP+ | cytosol | 2.3.1.86 | - | -
Fatty-Acyl Coenzyme A Synthase (N-C12:0CoA) | decanoyl-CoA + 3 H+ + malonyl-CoA + 2 NADPH => CO2 + CoA + H2O + lauroyl-CoA + 2 NADP+ | cytosol | 2.3.1.86 | - | -
Fatty-Acyl Coenzyme A Synthase (N-C14:0CoA) | 3 H+ + lauroyl-CoA + malonyl-CoA + 2 NADPH => CO2 + CoA + H2O + myristoyl-CoA + 2 NADP+ | cytosol | 2.3.1.86 | - | -
Fatty-Acyl Coenzyme A Synthase (N-C16:0CoA) | 3 H+ + malonyl-CoA + myristoyl-CoA + 2 NADPH => CO2 + CoA + H2O + 2 NADP+ + palmitoyl-CoA | cytosol | 2.3.1.86 | - | -
Fatty-Acyl Coenzyme A Synthase (N-C18:0CoA) | 3 H+ + malonyl-CoA + 2 NADPH + palmitoyl-CoA => CO2 + CoA + H2O + 2 NADP+ + stearoyl-CoA | cytosol | 2.3.1.86 | - | -
Stearoyl Coenzyme A Desaturase (N-C18:0CoA -> N-C18:1CoA) (No1) | H+ [cytosol] + NADH [cytosol] + O2 [cytosol] + stearoyl-CoA [cytosol] + 0.00079365 prot_O00767 [extracellular] => 2 H2O [cytosol] + NAD+ [cytosol] + oleoyl-CoA [cytosol] | several | - | SCD | -
RE3244C (reversible) | NADP+ + oleoyl-CoA => H+ + NADPH + Trans,Cis-2,9-Octadecadienoyl Coenzyme A | cytosol | 5.1.99.4 | - | -
RE3244 | H+ + NADPH + Trans,Cis-2,9-Octadecadienoyl Coenzyme A => NADP+ + oleoyl-CoA | cytosol | 5.1.99.4 | - | -
Fatty Acyl Coenzyme A Desaturase (N-C18:1CoA -> N-C18:2CoA) (No1) | H+ [cytosol] + NADH [cytosol] + O2 [cytosol] + oleoyl-CoA [cytosol] + 0.0073409 prot_O95864 [extracellular] => (6Z,9Z)-octadecadienoyl-CoA [cytosol] + 2 H2O [cytosol] + NAD+ [cytosol] | several | - | FADS2 | -
RE3243C (reversible) | H2O + Trans,Cis-2,9-Octadecadienoyl Coenzyme A => 3(S)-Hydroxy-Cis-9-Octadecenoyl Coenzyme A | cytosol | 4.2.1.17 | - | -
RE3243 | 3(S)-Hydroxy-Cis-9-Octadecenoyl Coenzyme A => H2O + Trans,Cis-2,9-Octadecadienoyl Coenzyme A | cytosol | 4.2.1.17 | - | -
RE3242C (reversible) | NADP+ + 3(S)-Hydroxy-Cis-9-Octadecenoyl Coenzyme A => H+ + NADPH + 3-Oxo-Cis-9-Octadecenoyl Coenzyme A | cytosol | 2.3.1.16 | - | -
RE3242 | H+ + NADPH + 3-Oxo-Cis-9-Octadecenoyl Coenzyme A => NADP+ + 3(S)-Hydroxy-Cis-9-Octadecenoyl Coenzyme A | cytosol | 2.3.1.16 | - | -
Stearoyl Coenzyme A Desaturase (N-C18:0CoA -> N-C18:1CoA) (No1) | H+ [cytosol] + NADH [cytosol] + O2 [cytosol] + stearoyl-CoA [cytosol] + 0.00079365 prot_O00767 [extracellular] => 2 H2O [cytosol] + NAD+ [cytosol] + 11-Octadecenoyl Coenzyme A [cytosol] | several | - | SCD | -
Fatty Acyl Coenzyme A Desaturase (N-C18:1CoA -> N-C18:2CoA) (No1) | H+ [cytosol] + NADH [cytosol] + O2 [cytosol] + 11-Octadecenoyl Coenzyme A [cytosol] + 0.0073409 prot_O95864 [extracellular] => (6Z,9Z)-octadecadienoyl-CoA [cytosol] + 2 H2O [cytosol] + NAD+ [cytosol] | several | - | FADS2 | -
Stearoyl Coenzyme A Desaturase (N-C18:0CoA -> N-C18:1CoA) (No1) | H+ [cytosol] + NADH [cytosol] + O2 [cytosol] + stearoyl-CoA [cytosol] + 0.00079365 prot_O00767 [extracellular] => (2E)-octadecenoyl-CoA [cytosol] + 2 H2O [cytosol] + NAD+ [cytosol] | several | - | SCD | -
Fatty Acyl Coenzyme A Desaturase (N-C18:1CoA -> N-C18:2CoA) (No1) | (2E)-octadecenoyl-CoA [cytosol] + H+ [cytosol] + NADH [cytosol] + O2 [cytosol] + 0.0073409 prot_O95864 [extracellular] => (6Z,9Z)-octadecadienoyl-CoA [cytosol] + 2 H2O [cytosol] + NAD+ [cytosol] | several | - | FADS2 | -
Palmitoyl Coenzyme A Desaturase (N-C16:0CoA -> N-C16:1CoA) (No1) | H+ [cytosol] + NADH [cytosol] + O2 [cytosol] + palmitoyl-CoA [cytosol] + 0.00079365 prot_O00767 [extracellular] => 2 H2O [cytosol] + NAD+ [cytosol] + palmitoleoyl-CoA [cytosol] | several | - | SCD | -
RE3241C (arm) | H+ + malonyl-CoA + palmitoleoyl-CoA => pmet_RE3241C | cytosol | - | ELOVL5 or ELOVL4 or ELOVL6 or ELOVL2 | -
RE3241C (No1) | 0.00010288 prot_Q9NYP7 [extracellular] + pmet_RE3241C [cytosol] => CO2 [cytosol] + CoA [cytosol] + 3-Oxo-Cis-9-Octadecenoyl Coenzyme A [cytosol] | several | - | ELOVL5 | -
RE3241C (No2) | 0.00010288 prot_Q9GZR5 [extracellular] + pmet_RE3241C [cytosol] => CO2 [cytosol] + CoA [cytosol] + 3-Oxo-Cis-9-Octadecenoyl Coenzyme A [cytosol] | several | - | ELOVL4 | -
RE3241C (No3) | 0.00010288 prot_Q9H5J4 [extracellular] + pmet_RE3241C [cytosol] => CO2 [cytosol] + CoA [cytosol] + 3-Oxo-Cis-9-Octadecenoyl Coenzyme A [cytosol] | several | - | ELOVL6 | -
RE3241C (No4) | 0.00010288 prot_Q9NXB9 [extracellular] + pmet_RE3241C [cytosol] => CO2 [cytosol] + CoA [cytosol] + 3-Oxo-Cis-9-Octadecenoyl Coenzyme A [cytosol] | several | - | ELOVL2 | -
Desaturation of Myristic Acid to 9-Tetradecenoic Acid (No1) | H+ [cytosol] + myristoyl-CoA [cytosol] + NADH [cytosol] + O2 [cytosol] + 0.0073409 prot_O95864 [extracellular] => 2 H2O [cytosol] + NAD+ [cytosol] + Tetradecenoyl Coenzyme A (N-C14:1) [cytosol] | several | - | FADS2 | -
(3R)-3-Hydroxytetradecanoyl-[Acyl-Carrier-Protein]:NADP+ Oxidoreductase Fatty Acid Biosynthesis (No1) | HMA [cytosol] + NADP+ [cytosol] + 6.6138e-11 prot_P49327 [extracellular] => 3-oxotetradecanoyl-[ACP] [cytosol] + H+ [cytosol] + NADPH [cytosol] | several | - | FASN | -
RE0569E (No1) | H+ + malonyl-CoA + eicosanoyl-CoA + 0.00010684 prot_Q9Y4K0 => CO2 + CoA + 3-oxodocosanoyl-CoA | extracellular | - | LOXL2 | -
RE0580L (No1) | H+ [lysosome] + palmitoyl-CoA [lysosome] + malonyl-CoA [lysosome] + 1.5632e-07 prot_P10619 [extracellular] => CoA [lysosome] + CO2 [lysosome] + 3-oxooctadecanoyl-CoA [lysosome] | several | - | CTSA | -
RE0580R (arm) | H+ + malonyl-CoA + palmitoyl-CoA => pmet_RE0580R | endoplasmic reticulum | - | ELOVL5 or ELOVL1 or ELOVL6 or ELOVL2 | -
RE0580R (No1) | 0.00010288 prot_Q9NYP7 [extracellular] + pmet_RE0580R [endoplasmic reticulum] => CO2 [endoplasmic reticulum] + CoA [endoplasmic reticulum] + 3-oxooctadecanoyl-CoA [endoplasmic reticulum] | several | - | ELOVL5 | -
RE0581R (No1) | H+ [endoplasmic reticulum] + NADPH [endoplasmic reticulum] + 3-oxooctadecanoyl-CoA [endoplasmic reticulum] + 3.8052e-06 prot_Q9BW60 [extracellular] => NADP+ [endoplasmic reticulum] + 3-hydroxyoctadecanoyl-CoA [endoplasmic reticulum] | several | - | ELOVL1 | -
RE0581R (reversible) (No1) | NADP+ [endoplasmic reticulum] + 3-hydroxyoctadecanoyl-CoA [endoplasmic reticulum] + 1.4172e-07 prot_Q9BW60 [extracellular] => H+ [endoplasmic reticulum] + NADPH [endoplasmic reticulum] + 3-oxooctadecanoyl-CoA [endoplasmic reticulum] | several | - | ELOVL1 | -
RE0580R (No2) | 0.00010288 prot_Q9BW60 [extracellular] + pmet_RE0580R [endoplasmic reticulum] => CO2 [endoplasmic reticulum] + CoA [endoplasmic reticulum] + 3-oxooctadecanoyl-CoA [endoplasmic reticulum] | several | - | ELOVL1 | -
RE0580R (No3) | 0.00010288 prot_Q9H5J4 [extracellular] + pmet_RE0580R [endoplasmic reticulum] => CO2 [endoplasmic reticulum] + CoA [endoplasmic reticulum] + 3-oxooctadecanoyl-CoA [endoplasmic reticulum] | several | - | ELOVL6 | -
RE0580R (No4) | 0.00010288 prot_Q9NXB9 [extracellular] + pmet_RE0580R [endoplasmic reticulum] => CO2 [endoplasmic reticulum] + CoA [endoplasmic reticulum] + 3-oxooctadecanoyl-CoA [endoplasmic reticulum] | several | - | ELOVL2 | -
RE3241R (arm) | H+ + malonyl-CoA + palmitoleoyl-CoA => pmet_RE3241R | endoplasmic reticulum | - | ELOVL5 or ELOVL1 or ELOVL6 or ELOVL2 | -
RE3241R (No1) | 0.00010288 prot_Q9NYP7 [extracellular] + pmet_RE3241R [endoplasmic reticulum] => CO2 [endoplasmic reticulum] + CoA [endoplasmic reticulum] + 3-Oxo-Cis-9-Octadecenoyl Coenzyme A [endoplasmic reticulum] | several | - | ELOVL5 | -
RE3242R (No1) | H+ [endoplasmic reticulum] + NADPH [endoplasmic reticulum] + 3-Oxo-Cis-9-Octadecenoyl Coenzyme A [endoplasmic reticulum] + 3.8052e-06 prot_Q9BW60 [extracellular] => NADP+ [endoplasmic reticulum] + 3(S)-Hydroxy-Cis-9-Octadecenoyl Coenzyme A [endoplasmic reticulum] | several | - | ELOVL1 | -
RE3243R (No1) | 3(S)-Hydroxy-Cis-9-Octadecenoyl Coenzyme A [endoplasmic reticulum] + 1.4172e-07 prot_Q9BW60 [extracellular] => H2O [endoplasmic reticulum] + Trans,Cis-2,9-Octadecadienoyl Coenzyme A [endoplasmic reticulum] | several | - | ELOVL1 | -

Subsystem: Fatty acid biosynthesis